Path2Models BMID000000141032: Glucosinolate biosynthesis
Organism: Ralstonia solanacearum (strain GMI1000)
3 reactions and 7 genes.
The model assigns no subsystems; reactions are grouped by the KEGG pathway of their KEGG reaction, so a group may be only a fragment of its pathway. Arrows are two-way because the pipeline did not curate directions.

1. L-Valine:2-oxoglutarate aminotransferase (MNXR32586_i), EC 2.6.1.42, 2.6.1.6
   3-methyl-2-oxobutanoate + L-glutamate ⇌ L-valine zwitterion + 2-oxoglutarate  (intracellular)
   Genes: RSc0567 or RSp1327 or RSp1358 or RSc1326 or MetaCyc_GCVU_4836_MONOMER or MetaCyc_GCVU_4867_MONOMER or MetaCyc_GCVU_570_MONOMER

2. L-Isoleucine:2-oxoglutarate aminotransferase (MNXR31743_i), EC 2.6.1.42, 2.6.1.67
   2-oxoglutarate + L-isoleucine zwitterion ⇌ (S)-3-methyl-2-oxovalerate + L-glutamate  (intracellular)
   Genes: RSc0567 or RSp1327 or RSp1358 or MetaCyc_GCVU_4836_MONOMER or MetaCyc_GCVU_4867_MONOMER or MetaCyc_GCVU_570_MONOMER

3. L-Leucine:2-oxoglutarate aminotransferase (MNXR31792_i), EC 2.6.1.42, 2.6.1.6, 2.6.1.67
   4-methyl-2-oxopentanoate + L-glutamate ⇌ L-leucine zwitterion + 2-oxoglutarate  (intracellular)
   Genes: RSc0567 or RSp1327 or RSp1358 or MetaCyc_GCVU_4836_MONOMER or MetaCyc_GCVU_4867_MONOMER or MetaCyc_GCVU_570_MONOMER

Genes: RSc0567, RSp1327, RSp1358, RSc1326, MetaCyc_GCVU_4836_MONOMER, MetaCyc_GCVU_4867_MONOMER, MetaCyc_GCVU_570_MONOMER